Path2Models BMID000000141953: Aflatoxin biosynthesis
Organism: Campylobacter jejuni subsp. jejuni serotype O:6 (strain 81116 / NCTC 11828)
1 reaction and 4 genes.
The model assigns no subsystems; reactions are grouped by the KEGG pathway of their KEGG reaction, so a group may be only a fragment of its pathway. Arrows are two-way because the pipeline did not curate directions.

1. Acetyl-CoA:carbon-dioxide ligase (ADP-forming), EC 6.4.1.2
   H(+) + malonyl-CoA(5-) + ADP + phosphate <=> acetyl-CoA(4-) + ATP + bicarbonate  (intracellular)
   Genes: C8J_0120 or C8J_0418 or C8J_1233 or C8J_1234
   KEGG R00742

Genes: C8J_0120, C8J_0418, C8J_1233, C8J_1234